# Metabolic pathways - Amycolatopsis sp. BJA-103 (part 3 of 9)
KEGG pathway amyb01100
Organism: Amycolatopsis sp. BJA-103 (Prokaryotes > Bacteria > Actinomycetota > Amycolatopsis)
The steps and any description are KEGG's general ones. This genome's genes are matched to them by orthology.

## Galactofuranan biosynthesis, decaprenyl phosphate + UDP-GlcNAc (+ dTDP-Rha/UDP-Galf) => GL-5 (module M00888, complete in this genome)
3. Rhamnosyl-N-acetyl-glucosaminyl-decaprenyl diphosphate + UDP-alpha-D-galactofuranose <=> Glycolipid 3. UDP-alpha-D-galactofuranose + Rhamnosyl-N-acetyl-glucosaminyl-decaprenyl diphosphate <=> UDP + Glycolipid 3 (R12078, EC 2.4.1.287). Catalysed by rhamnopyranosyl-N-acetylglucosaminyl-diphospho-decaprenol beta-1,3/1,4-galactofuranosyltransferase: BKN51_35320.
4. Glycolipid 3 <=> Glycolipid 4. UDP-alpha-D-galactofuranose + Glycolipid 3 <=> UDP + Glycolipid 4 (R12079, EC 2.4.1.287). Catalysed by rhamnopyranosyl-N-acetylglucosaminyl-diphospho-decaprenol beta-1,3/1,4-galactofuranosyltransferase: BKN51_35320.
5. Glycolipid 4 <=> Glycolipid 5. UDP-alpha-D-galactofuranose + Glycolipid 4 <=> UDP + Glycolipid 5 (R12080, EC 2.4.1.288). Catalysed by galactofuranosylgalactofuranosylrhamnosyl-N-acetylglucosaminyl-diphospho-decaprenol beta-1,5/1,6-galactofuranosyltransferase: BKN51_35285.

## GABA (gamma-Aminobutyrate) shunt (module M00027, complete in this genome)
1. L-Glutamate <=> 4-Aminobutanoate. L-Glutamate <=> 4-Aminobutanoate + CO2 (R00261, EC 4.1.1.15). Catalysed by glutamate decarboxylase: BKN51_31500.
2. 4-Aminobutanoate <=> Succinate semialdehyde. 4-Aminobutanoate + 2-Oxoglutarate <=> Succinate semialdehyde + L-Glutamate (R01648, EC 2.6.1.19). Catalysed by 4-aminobutyrate aminotransferase: BKN51_26825, BKN51_35005; 4-aminobutyrate aminotransferase / (S)-3-amino-2-methylpropionate transaminase / 5-aminovalerate transaminase: BKN51_40035.
3. Succinate semialdehyde <=> Succinate. Succinate semialdehyde + NAD+ + H2O <=> Succinate + NADH + H+ (R00713, EC 1.2.1.16). Catalysed by succinate-semialdehyde dehydrogenase / glutarate-semialdehyde dehydrogenase: gabD2 (BKN51_04790), BKN51_08610, gabD2 (BKN51_15930), BKN51_26820. Alternatively: Succinate semialdehyde + NADP+ + H2O <=> Succinate + NADPH + H+ (R00714, EC 1.2.1.16, 1.2.1.79). Catalysed by succinate-semialdehyde dehydrogenase / glutarate-semialdehyde dehydrogenase: gabD2, BKN51_08610, BKN51_26820.

## Methionine degradation (module M00035, complete in this genome)
1. L-Methionine <=> S-Adenosyl-L-methionine. Orthophosphate + Diphosphate + S-Adenosyl-L-methionine <=> ATP + L-Methionine + H2O (R00177, EC 2.5.1.6). Catalysed by S-adenosylmethionine synthetase: BKN51_06370.
2. S-Adenosyl-L-methionine <=> S-Adenosyl-L-homocysteine. S-Adenosyl-L-methionine + DNA cytosine <=> S-Adenosyl-L-homocysteine + 5-Methylcytosine in DNA (R04858, EC 2.1.1.37). Catalysed by DNA (cytosine-5)-methyltransferase 1: BKN51_00030, BKN51_00360, BKN51_35580, BKN51_35585.
3. S-Adenosyl-L-homocysteine <=> L-Homocysteine. S-Adenosyl-L-homocysteine + H2O <=> Adenosine + L-Homocysteine (R00192, EC 3.13.2.1). Catalysed by adenosylhomocysteinase: BKN51_09910, BKN51_27350.
4. L-Serine + L-Homocysteine <=> L-Cystathionine. L-Serine + L-Homocysteine <=> L-Cystathionine + H2O (R01290, EC 4.2.1.22). Catalysed by cystathionine beta-synthase: BKN51_24450, BKN51_27865.

## Adenine ribonucleotide biosynthesis, IMP => ADP,ATP (module M00049, complete in this genome)
1. IMP <=> N6-(1,2-Dicarboxyethyl)-AMP. GTP + IMP + L-Aspartate <=> GDP + Orthophosphate + N6-(1,2-Dicarboxyethyl)-AMP (R01135, EC 6.3.4.4). Catalysed by adenylosuccinate synthase: BKN51_11075, BKN51_32475.
2. N6-(1,2-Dicarboxyethyl)-AMP <=> AMP. N6-(1,2-Dicarboxyethyl)-AMP <=> Fumarate + AMP (R01083, EC 4.3.2.2). Catalysed by adenylosuccinate lyase: BKN51_32355.
3. AMP <=> ADP. ATP + AMP <=> 2 ADP (R00127, EC 2.7.4.3). Catalysed by adenylate kinase: BKN51_37595.
4. ADP <=> ATP. ATP + NDP <=> ADP + Nucleoside triphosphate (R00331, EC 2.7.4.6). Catalysed by nucleoside-diphosphate kinase: BKN51_02115.

## Entner-Doudoroff pathway, glucose-6P => glyceraldehyde-3P + pyruvate (module M00008, complete in this genome)
1. beta-D-Glucose 6-phosphate <=> D-Glucono-1,5-lactone 6-phosphate. Reaction R02736 (BKN51_06615), as in step 1 of module M00004.
2. D-Glucono-1,5-lactone 6-phosphate <=> 6-Phospho-D-gluconate. Reaction R02035 (BKN51_06605, BKN51_10760, BKN51_17850), as in step 2 of module M00004.
3. 6-Phospho-D-gluconate <=> 2-Dehydro-3-deoxy-6-phospho-D-gluconate. 6-Phospho-D-gluconate <=> 2-Dehydro-3-deoxy-6-phospho-D-gluconate + H2O (R02036, EC 4.2.1.12). Catalysed by phosphogluconate dehydratase: BKN51_04255.
4. 2-Dehydro-3-deoxy-6-phospho-D-gluconate <=> D-Glyceraldehyde 3-phosphate + Pyruvate (R05605, EC 4.1.2.14). Catalysed by 2-dehydro-3-deoxyphosphogluconate aldolase / (4S)-4-hydroxy-2-oxoglutarate aldolase: BKN51_04250, BKN51_25965.

## Assimilatory sulfate reduction, sulfate => H2S (module M00176, complete in this genome)
1. Sulfate <=> Adenylyl sulfate. ATP + Sulfate <=> Diphosphate + Adenylyl sulfate (R00529, EC 2.7.7.4). Catalysed by bifunctional enzyme CysN/CysC: BKN51_06775; sulfate adenylyltransferase subunit 1: BKN51_02350; sulfate adenylyltransferase subunit 2: BKN51_02355, BKN51_06780.
2. Adenylyl sulfate <=> 3'-Phosphoadenylyl sulfate. ATP + Adenylyl sulfate <=> ADP + 3'-Phosphoadenylyl sulfate (R00509, EC 2.7.1.25). Catalysed by bifunctional enzyme CysN/CysC: BKN51_06775.
3. 3'-Phosphoadenylyl sulfate <=> Sulfite. Thioredoxin + 3'-Phosphoadenylyl sulfate <=> Thioredoxin disulfide + Sulfite + Adenosine 3',5'-bisphosphate (R02021, EC 1.8.4.8). Catalysed by phosphoadenosine phosphosulfate reductase: BKN51_02360.
4. Sulfite <=> Hydrogen sulfide. Hydrogen sulfide + 6 Oxidized ferredoxin + 3 H2O <=> Sulfite + 6 Reduced ferredoxin + 6 H+ (R00859, EC 1.8.7.1). Catalysed by sulfite reductase (ferredoxin): BKN51_02365.

## Betaine biosynthesis, choline => betaine (module M00555, complete in this genome)
1. Choline <=> Betaine aldehyde. Choline + Oxygen <=> Betaine aldehyde + Hydrogen peroxide (R01022, EC 1.1.3.17). Catalysed by choline oxidase: BKN51_05615.
2. Betaine aldehyde <=> Betaine. Betaine aldehyde + NAD+ + H2O <=> Betaine + NADH + 2 H+ (R02565, EC 1.2.1.8). Catalysed by betaine-aldehyde dehydrogenase: BKN51_05625, BKN51_05660, BKN51_40055. Alternatively: Betaine aldehyde + NADP+ + H2O <=> Betaine + NADPH + 2 H+ (R02566, EC 1.2.1.8). Catalysed by betaine-aldehyde dehydrogenase: BKN51_05625, BKN51_05660, BKN51_40055. Alternatively: Betaine aldehyde + Oxygen + H2O <=> Betaine + Hydrogen peroxide (R08211, EC 1.1.3.17). Catalysed by choline oxidase: BKN51_05615.

## Glycine cleavage system (module M00621, complete in this genome)
1. Glycine + Lipoylprotein <=> [Protein]-S8-aminomethyldihydrolipoyllysine + CO2 (R03425, EC 1.4.4.2). Catalysed by glycine cleavage system P protein (glycine dehydrogenase): BKN51_11155, BKN51_23820.
2. [Protein]-S8-aminomethyldihydrolipoyllysine + Tetrahydrofolate <=> Dihydrolipoylprotein + 5,10-Methylenetetrahydrofolate + Ammonia (R04125, EC 2.1.2.10). Catalysed by glycine cleavage system T protein (aminomethyltransferase): BKN51_23815.
3. Dihydrolipoylprotein <=> Lipoylprotein. Dihydrolipoylprotein + NAD+ <=> Lipoylprotein + NADH + H+ (R03815, EC 1.8.1.4). Catalysed by dihydrolipoyl dehydrogenase: BKN51_01120, BKN51_22300.
4. From the substrate of step 2: Glycine + Tetrahydrofolate <=> Ammonia + 5,10-Methylenetetrahydrofolate. Glycine + Tetrahydrofolate + NAD+ <=> 5,10-Methylenetetrahydrofolate + Ammonia + CO2 + NADH + H+ (R01221, EC 1.4.1.27). Catalysed by glycine cleavage system P protein (glycine dehydrogenase): BKN51_11155, BKN51_23820; dihydrolipoyl dehydrogenase: BKN51_01120, BKN51_22300; glycine cleavage system T protein (aminomethyltransferase): BKN51_23815; glycine cleavage system H protein: BKN51_11125, BKN51_23810.

## Galactose degradation, Leloir pathway, galactose => alpha-D-glucose-1P (module M00632, complete in this genome)
1. D-Galactose <=> alpha-D-Galactose (R10619, EC 5.1.3.3). Catalysed by aldose 1-epimerase: BKN51_29400.
2. alpha-D-Galactose <=> alpha-D-Galactose 1-phosphate. ATP + alpha-D-Galactose <=> ADP + alpha-D-Galactose 1-phosphate (R01092, EC 2.7.1.6). Catalysed by galactokinase: BKN51_04520.
3. alpha-D-Galactose 1-phosphate + UDP-glucose <=> UDP-alpha-D-galactose + D-Glucose 1-phosphate. UDP-glucose + alpha-D-Galactose 1-phosphate <=> D-Glucose 1-phosphate + UDP-alpha-D-galactose (R00955, EC 2.7.7.12). Catalysed by UDPglucose--hexose-1-phosphate uridylyltransferase: BKN51_28790.
4. UDP-alpha-D-galactose <=> UDP-glucose. UDP-glucose <=> UDP-alpha-D-galactose (R00291, EC 5.1.3.2). Catalysed by UDP-glucose 4-epimerase: BKN51_04515, BKN51_35065, BKN51_36545.

## Leucine biosynthesis, 2-oxoisovalerate => 2-oxoisocaproate (module M00432, complete in this genome)
1. 3-Methyl-2-oxobutanoic acid + Acetyl-CoA <=> alpha-Isopropylmalate. alpha-Isopropylmalate + CoA <=> Acetyl-CoA + 3-Methyl-2-oxobutanoic acid + H2O (R01213, EC 2.3.3.13). Catalysed by 2-isopropylmalate synthase: BKN51_12350, BKN51_24640, BKN51_31615.
2. alpha-Isopropylmalate => (2R,3S)-3-Isopropylmalate. alpha-Isopropylmalate <=> 2-Isopropylmaleate + H2O (R03968, EC 4.2.1.33). Catalysed by 3-isopropylmalate/(R)-2-methylmalate dehydratase large subunit: BKN51_24255; 3-isopropylmalate/(R)-2-methylmalate dehydratase small subunit: BKN51_24250. Then: (2R,3S)-3-Isopropylmalate <=> 2-Isopropylmaleate + H2O (R04001, EC 4.2.1.33). Catalysed by 3-isopropylmalate/(R)-2-methylmalate dehydratase large subunit: BKN51_24255; 3-isopropylmalate/(R)-2-methylmalate dehydratase small subunit: BKN51_24250.
3. (2R,3S)-3-Isopropylmalate <=> 4-Methyl-2-oxopentanoate. (2R,3S)-3-Isopropylmalate + NAD+ <=> (2S)-2-Isopropyl-3-oxosuccinate + NADH + H+ (R04426, EC 1.1.1.85). Catalysed by 3-isopropylmalate dehydrogenase: BKN51_24645. Then: 4-Methyl-2-oxopentanoate + CO2 <=> (2S)-2-Isopropyl-3-oxosuccinate (R01652). Non-enzymatic.

## dTDP-L-Rha biosynthesis, Glc-1P => dTDP-L-Rha (module M00793, complete in this genome)
1. D-Glucose 1-phosphate <=> dTDP-glucose. dTTP + D-Glucose 1-phosphate <=> Diphosphate + dTDP-glucose (R02328, EC 2.7.7.24). Catalysed by glucose-1-phosphate thymidylyltransferase: BKN51_37130.
2. dTDP-glucose <=> dTDP-4-oxo-6-deoxy-D-glucose. dTDP-glucose <=> dTDP-4-oxo-6-deoxy-D-glucose + H2O (R06513, EC 4.2.1.46). Catalysed by dTDP-glucose 4,6-dehydratase: BKN51_39070.
3. dTDP-4-oxo-6-deoxy-D-glucose <=> dTDP-4-dehydro-beta-L-rhamnose (R06514, EC 5.1.3.13). Catalysed by dTDP-4-dehydrorhamnose 3,5-epimerase: BKN51_37050.
4. dTDP-4-dehydro-beta-L-rhamnose <=> dTDP-L-rhamnose. dTDP-L-rhamnose + NADP+ <=> dTDP-4-dehydro-beta-L-rhamnose + NADPH + H+ (R02777, EC 1.1.1.133). Catalysed by dTDP-4-dehydrorhamnose reductase: BKN51_39075.

## Lipoic acid biosynthesis, plants and bacteria, octanoyl-ACP => dihydrolipoyl-E2/H (module M00881, complete in this genome)
1. Octanoyl-[acp] <=> [Lipoyl-carrier protein E2]-N6-octanoyl-L-lysine. Octanoyl-[acp] + Lipoyl-carrier protein E2 <=> [Lipoyl-carrier protein E2]-N6-octanoyl-L-lysine + Acyl-carrier protein (R12427, EC 2.3.1.181). Catalysed by lipoyl(octanoyl) transferase: BKN51_22330.
2. [Lipoyl-carrier protein E2]-N6-octanoyl-L-lysine <=> Enzyme N6-(dihydrolipoyl)lysine. [Lipoyl-carrier protein E2]-N6-octanoyl-L-lysine + [Fe-S] cluster scaffold protein carrying a [4Fe-4S]2+ cluster + 2 S-Adenosyl-L-methionine + 2 Reduced [2Fe-2S] ferredoxin + 8 H+ <=> Enzyme N6-(dihydrolipoyl)lysine + [Fe-S] cluster scaffold protein + 2 Hydrogen sulfide + 4 Fe2+ + 2 L-Methionine + 2 5'-Deoxyadenosine + 2 Oxidized [2Fe-2S] ferredoxin (R12423, EC 2.8.1.8). Catalysed by lipoyl synthase: BKN51_22360, BKN51_23800.
3. From the substrate of step 1: Octanoyl-[acp] <=> [Glycine cleavage system H]-N6-octanoyl-L-lysine. Octanoyl-[acp] + Glycine cleavage system H <=> [Glycine cleavage system H]-N6-octanoyl-L-lysine + Acyl-carrier protein (R12428, EC 2.3.1.181). Catalysed by lipoyl(octanoyl) transferase: BKN51_22330.
4. [Glycine cleavage system H]-N6-octanoyl-L-lysine <=> Dihydrolipoylprotein. [Glycine cleavage system H]-N6-octanoyl-L-lysine + [Fe-S] cluster scaffold protein carrying a [4Fe-4S]2+ cluster + 2 S-Adenosyl-L-methionine + 2 Reduced [2Fe-2S] ferredoxin + 8 H+ <=> Dihydrolipoylprotein + [Fe-S] cluster scaffold protein + 2 Hydrogen sulfide + 4 Fe2+ + 2 L-Methionine + 2 5'-Deoxyadenosine + 2 Oxidized [2Fe-2S] ferredoxin (R12424, EC 2.8.1.8). Catalysed by lipoyl synthase: BKN51_22360, BKN51_23800.

## Proline metabolism (module M00972, complete in this genome)
1. L-Ornithine <=> L-Glutamate 5-semialdehyde. L-Ornithine + 2-Oxoglutarate <=> L-Glutamate 5-semialdehyde + L-Glutamate (R00667, EC 2.6.1.13). Catalysed by ornithine--oxo-acid transaminase: BKN51_05970.
2. L-Glutamate 5-semialdehyde <=> (S)-1-Pyrroline-5-carboxylate. L-Glutamate 5-semialdehyde <=> (S)-1-Pyrroline-5-carboxylate + H2O (R03314). Non-enzymatic.
3. (S)-1-Pyrroline-5-carboxylate <=> L-Proline. L-Proline + NAD+ <=> (S)-1-Pyrroline-5-carboxylate + NADH + H+ (R01248, EC 1.5.1.2). Catalysed by pyrroline-5-carboxylate reductase: BKN51_12510, BKN51_36535. Alternatively: L-Proline + NADP+ <=> (S)-1-Pyrroline-5-carboxylate + NADPH + H+ (R01251, EC 1.5.1.2). Catalysed by pyrroline-5-carboxylate reductase: BKN51_12510, BKN51_36535.
4. L-Proline <=> (S)-1-Pyrroline-5-carboxylate. L-Proline + Quinone <=> (S)-1-Pyrroline-5-carboxylate + Hydroquinone (R01253, EC 1.5.5.2). Catalysed by proline dehydrogenase: BKN51_05890.

## Serine biosynthesis, glycerate-3P => serine (module M00020, complete in this genome)
1. 3-Phospho-D-glycerate <=> 3-Phosphonooxypyruvate. 3-Phospho-D-glycerate + NAD+ <=> 3-Phosphonooxypyruvate + NADH + H+ (R01513, EC 1.1.1.95). Catalysed by D-3-phosphoglycerate dehydrogenase / 2-oxoglutarate reductase: BKN51_24655.
2. 3-Phosphonooxypyruvate <=> O-Phospho-L-serine. O-Phospho-L-serine + 2-Oxoglutarate <=> 3-Phosphonooxypyruvate + L-Glutamate (R04173, EC 2.6.1.52). Catalysed by phosphoserine aminotransferase: BKN51_29600.
3. O-Phospho-L-serine <=> L-Serine. O-Phospho-L-serine + H2O <=> L-Serine + Orthophosphate (R00582, EC 3.1.3.3). Catalysed by phosphoserine phosphatase: BKN51_26005.

## C10-C20 isoprenoid biosynthesis, bacteria (module M00364, complete in this genome)
1. Dimethylallyl diphosphate + Isopentenyl diphosphate <=> Geranyl diphosphate. Dimethylallyl diphosphate + Isopentenyl diphosphate <=> Diphosphate + Geranyl diphosphate (R01658, EC 2.5.1.1). Catalysed by geranylgeranyl diphosphate synthase, type I: BKN51_04135, BKN51_42115.
2. Geranyl diphosphate + Isopentenyl diphosphate <=> trans,trans-Farnesyl diphosphate. Geranyl diphosphate + Isopentenyl diphosphate <=> Diphosphate + trans,trans-Farnesyl diphosphate (R02003, EC 2.5.1.10). Catalysed by geranylgeranyl diphosphate synthase, type I: BKN51_04135, BKN51_42115.
3. trans,trans-Farnesyl diphosphate + Isopentenyl diphosphate <=> Geranylgeranyl diphosphate. trans,trans-Farnesyl diphosphate + Isopentenyl diphosphate <=> Diphosphate + Geranylgeranyl diphosphate (R02061, EC 2.5.1.29). Catalysed by geranylgeranyl diphosphate synthase, type I: BKN51_04135, BKN51_42115.

## Polyamine biosynthesis, arginine => ornithine => putrescine (module M00134, complete in this genome)
1. L-Arginine <=> L-Ornithine. L-Arginine + H2O <=> L-Ornithine + Urea (R00551, EC 3.5.3.1). Catalysed by arginase: BKN51_00860, BKN51_19870, BKN51_24070. Alternatively: Reaction R13308 (BKN51_19465, BKN51_19845, BKN51_36950), as in step 6 of module M00978.
2. L-Ornithine <=> Putrescine. L-Ornithine <=> Putrescine + CO2 (R00670, EC 4.1.1.17). Catalysed by ornithine decarboxylase: BKN51_10060, BKN51_19850.

## Proline biosynthesis, glutamate => proline (module M00015, complete in this genome)
1. L-Glutamate <=> L-Glutamyl 5-phosphate. ATP + L-Glutamate <=> ADP + L-Glutamyl 5-phosphate (R00239, EC 2.7.2.11). Catalysed by glutamate 5-kinase: BKN51_02175.
2. L-Glutamyl 5-phosphate <=> L-Glutamate 5-semialdehyde. L-Glutamate 5-semialdehyde + Orthophosphate + NADP+ <=> L-Glutamyl 5-phosphate + NADPH + H+ (R03313, EC 1.2.1.41). Catalysed by glutamate-5-semialdehyde dehydrogenase: BKN51_25285.
3. L-Glutamate 5-semialdehyde <=> (S)-1-Pyrroline-5-carboxylate. L-Glutamate 5-semialdehyde <=> (S)-1-Pyrroline-5-carboxylate + H2O (R03314). Non-enzymatic.
4. (S)-1-Pyrroline-5-carboxylate <=> L-Proline. Reaction R01251 (BKN51_12510, BKN51_36535), as in step 3 of module M00972.

## Propanoyl-CoA metabolism, propanoyl-CoA => succinyl-CoA (module M00741, complete in this genome)
1. Propanoyl-CoA <=> (S)-Methylmalonyl-CoA. ATP + Propanoyl-CoA + HCO3- <=> ADP + Orthophosphate + (S)-Methylmalonyl-CoA (R01859, EC 6.4.1.3). Catalysed by propionyl-CoA carboxylase beta subunit: BKN51_15565; acetyl-CoA/propionyl-CoA/long-chain acyl-CoA carboxylase, biotin carboxylase, biotin carboxyl carrier protein: BKN51_38755; propionyl-CoA/long-chain acyl-CoA carboxylase carboxyl transferase subunit: BKN51_38820; acyl-CoA carboxylase epsilon subunit: BKN51_38815.
2. (S)-Methylmalonyl-CoA <=> (R)-Methylmalonyl-CoA. (R)-Methylmalonyl-CoA <=> (S)-Methylmalonyl-CoA (R02765, EC 5.1.99.1). Catalysed by methylmalonyl-CoA/ethylmalonyl-CoA epimerase: BKN51_25250.
3. (R)-Methylmalonyl-CoA <=> Succinyl-CoA (R00833, EC 5.4.99.2). Catalysed by methylmalonyl-CoA mutase: BKN51_38660, BKN51_38665.

## Dissimilatory nitrate reduction, nitrate => ammonia (module M00530, complete in this genome)
1. Nitrate <=> Nitrite. Nitrite + Acceptor + H2O <=> Nitrate + Reduced acceptor (R00798, EC 1.7.99.-). Catalysed by assimilatory nitrate reductase electron transfer subunit: BKN51_39650; nitrate reductase / nitrite oxidoreductase, alpha subunit: BKN51_18885; nitrate reductase / nitrite oxidoreductase, beta subunit: BKN51_18890; assimilatory nitrate reductase catalytic subunit: BKN51_39645; nitrate reductase gamma subunit: BKN51_18900. Alternatively: Nitrate + Hydroquinone <=> Nitrite + Quinone + H2O (R09497, EC 1.7.5.1). Catalysed by nitrate reductase / nitrite oxidoreductase, alpha subunit: BKN51_18885; nitrate reductase / nitrite oxidoreductase, beta subunit: BKN51_18890; nitrate reductase gamma subunit: BKN51_18900.
2. Nitrite <=> Ammonia. Ammonia + 3 NAD+ + 2 H2O <=> Nitrite + 3 NADH + 3 H+ (R00787, EC 1.7.1.15). Catalysed by nitrite reductase (NADH) large subunit: BKN51_39660; nitrite reductase (NADH) small subunit: BKN51_39665.

## Pyruvate oxidation, pyruvate => acetyl-CoA (module M00307, complete in this genome)
1. Pyruvate + Thiamin diphosphate => 2-(alpha-Hydroxyethyl)thiamine diphosphate. Pyruvate + Thiamin diphosphate <=> 2-(alpha-Hydroxyethyl)thiamine diphosphate + CO2 (R00014, EC 1.2.4.1, 2.2.1.6). Catalysed by pyruvate dehydrogenase E1 component: BKN51_22525; acetolactate synthase I/II/III large subunit: BKN51_05665, BKN51_24700, BKN51_26855, BKN51_36030; acetolactate synthase I/III small subunit: BKN51_24695.
2. 2-(alpha-Hydroxyethyl)thiamine diphosphate + Enzyme N6-(lipoyl)lysine <=> [Dihydrolipoyllysine-residue acetyltransferase] S-acetyldihydrolipoyllysine + Thiamin diphosphate (R03270, EC 1.2.4.1). Catalysed by pyruvate dehydrogenase E1 component: BKN51_22525.
3. [Dihydrolipoyllysine-residue acetyltransferase] S-acetyldihydrolipoyllysine => Acetyl-CoA + Enzyme N6-(dihydrolipoyl)lysine. Acetyl-CoA + Enzyme N6-(dihydrolipoyl)lysine <=> CoA + [Dihydrolipoyllysine-residue acetyltransferase] S-acetyldihydrolipoyllysine (R02569, EC 2.3.1.12). Catalysed by pyruvate dehydrogenase E2 component (dihydrolipoyllysine-residue acetyltransferase): BKN51_22305.
Alternative to steps 1-3: Pyruvate <=> Acetyl-CoA. Pyruvate + CoA + NAD+ <=> Acetyl-CoA + CO2 + NADH + H+ (R00209, EC 1.2.1.104). Catalysed by pyruvate dehydrogenase E1 component: BKN51_22525; dihydrolipoyl dehydrogenase: BKN51_01120, BKN51_22300; pyruvate dehydrogenase E2 component (dihydrolipoyllysine-residue acetyltransferase): BKN51_22305. Alternatively: 2 Reduced ferredoxin + Acetyl-CoA + CO2 + 2 H+ <=> 2 Oxidized ferredoxin + Pyruvate + CoA (R01196, EC 1.2.7.11). Catalysed by 2-oxoglutarate/2-oxoacid ferredoxin oxidoreductase subunit alpha: BKN51_36935; 2-oxoglutarate/2-oxoacid ferredoxin oxidoreductase subunit beta: BKN51_36930.
4. Enzyme N6-(dihydrolipoyl)lysine <=> Enzyme N6-(lipoyl)lysine. Reaction R07618 (BKN51_01120, BKN51_22300), as in step 6 of module M00009.

## Phosphatidylethanolamine (PE) biosynthesis, PA => PS => PE (module M00093, complete in this genome)
1. Phosphatidate <=> CDP-diacylglycerol. CTP + Phosphatidate <=> Diphosphate + CDP-diacylglycerol (R01799, EC 2.7.7.41). Catalysed by phosphatidate cytidylyltransferase: BKN51_23020.
2. CDP-diacylglycerol <=> Phosphatidylserine. CDP-diacylglycerol + L-Serine <=> CMP + Phosphatidylserine (R01800, EC 2.7.8.8). Catalysed by CDP-diacylglycerol---serine O-phosphatidyltransferase: BKN51_30130.
3. Phosphatidylserine <=> Phosphatidylethanolamine. Phosphatidylserine <=> Phosphatidylethanolamine + CO2 (R02055, EC 4.1.1.65). Catalysed by phosphatidylserine decarboxylase: BKN51_30125.

## Glycogen biosynthesis, glucose-1P => glycogen/starch (module M00854, complete in this genome)
1. D-Glucose 1-phosphate <=> UDP-glucose. UTP + D-Glucose 1-phosphate <=> Diphosphate + UDP-glucose (R00289, EC 2.7.7.9). Catalysed by UTP--glucose-1-phosphate uridylyltransferase: BKN51_28595.
2. UDP-glucose <=> Amylose. UDP-glucose + Amylose <=> UDP + Amylose (R00292, EC 2.4.1.11). Catalysed by glycogen synthase: BKN51_24895.
3. From the substrate of step 1: D-Glucose 1-phosphate <=> ADP-glucose. Reaction R00948. No gene is listed for this step.
4. ADP-glucose <=> Amylose. Reaction R02421. No gene is listed for this step.
5. Amylose <=> Starch (R02110, EC 2.4.1.18). Catalysed by 1,4-alpha-glucan branching enzyme: BKN51_24875.

## Cobalamin biosynthesis, aerobic, uroporphyrinogen III => precorrin 2 => cobyrinate a,c-diamide (module M00925, partly present)
1. Uroporphyrinogen III <=> Precorrin 2. Reaction R03194 (BKN51_11040, BKN51_36600), as in step 6 of module M00846.
2. Precorrin 2 <=> Precorrin 3A. S-Adenosyl-L-methionine + Precorrin 2 <=> S-Adenosyl-L-homocysteine + Precorrin 3A + H+ (R03948, EC 2.1.1.130). Catalysed by precorrin-2 C20-methyltransferase / precorrin-3B C17-methyltransferase: BKN51_00570.
3. Precorrin 3A <=> Precorrin 3B. Precorrin 3A + Oxygen + NADH + H+ <=> Precorrin 3B + NAD+ + H2O (R05217, EC 1.14.13.83). Catalysed by precorrin-3B synthase: BKN51_00560.
4. Precorrin 3B <=> Precorrin 4. S-Adenosyl-L-methionine + Precorrin 3B <=> S-Adenosyl-L-homocysteine + Precorrin 4 (R05180, EC 2.1.1.131). Catalysed by precorrin-2 C20-methyltransferase / precorrin-3B C17-methyltransferase: BKN51_00570.
5. Precorrin 4 <=> Precorrin 5. S-Adenosyl-L-methionine + Precorrin 4 <=> S-Adenosyl-L-homocysteine + Precorrin 5 (R05181, EC 2.1.1.133). Catalysed by precorrin-4/cobalt-precorrin-4 C11-methyltransferase: BKN51_00605.
6. Precorrin 5 <=> Precorrin 6X. Precorrin 6X + Acetate + S-Adenosyl-L-homocysteine <=> Precorrin 5 + S-Adenosyl-L-methionine + H2O (R05219, EC 2.1.1.152). Catalysed by precorrin-6A synthase: BKN51_01310.
7. Precorrin 6X <=> Precorrin 6Y. Precorrin 6Y + NADP+ <=> Precorrin 6X + NADPH + H+ (R05150, EC 1.3.1.54). Catalysed by precorrin-6A/cobalt-precorrin-6A reductase: BKN51_00595.
8. Precorrin 6Y <=> Precorrin 8X. 2 S-Adenosyl-L-methionine + Precorrin 6Y <=> 2 S-Adenosyl-L-homocysteine + Precorrin 8X + CO2 (R05149, EC 2.1.1.132). Catalysed by precorrin-6B C5,15-methyltransferase / cobalt-precorrin-6B C5,C15-methyltransferase: BKN51_00610.
9. Precorrin 8X <=> Hydrogenobyrinate (R05177, EC 5.4.99.61). Catalysed by precorrin-8X/cobalt-precorrin-8 methylmutase: cobH (BKN51_00565).
10. Hydrogenobyrinate <=> Hydrogenobyrinate a,c diamide. Hydrogenobyrinate + 2 L-Glutamine + 2 ATP + 2 H2O <=> Hydrogenobyrinate a,c diamide + 2 Orthophosphate + 2 L-Glutamate + 2 ADP (R05224, EC 6.3.5.9). Catalysed by cobyrinic acid a,c-diamide synthase: BKN51_00625.
11. Hydrogenobyrinate a,c diamide <=> Cob(II)yrinate a,c diamide. Hydrogenobyrinate a,c diamide + Cobalt ion + ATP + H2O <=> Cob(II)yrinate a,c diamide + Orthophosphate + ADP + H+ (R05227, EC 6.6.1.2). Catalysed by cobaltochelatase CobN: BKN51_00535.

## Tetrahydrofolate biosynthesis, GTP => THF (module M00126, partly present)
1. GTP <=> Formamidopyrimidine nucleoside triphosphate. GTP + H2O <=> Formamidopyrimidine nucleoside triphosphate (R00428, EC 3.5.4.16). Catalysed by GTP cyclohydrolase IA: BKN51_10185, BKN51_30970.
2. Formamidopyrimidine nucleoside triphosphate <=> 2,5-Diaminopyrimidine nucleoside triphosphate. Formamidopyrimidine nucleoside triphosphate + H2O <=> 2,5-Diaminopyrimidine nucleoside triphosphate + Formate (R05046, EC 3.5.4.16). Catalysed by GTP cyclohydrolase IA: BKN51_10185, BKN51_30970.
3. 2,5-Diaminopyrimidine nucleoside triphosphate <=> 2,5-Diamino-6-(5'-triphosphoryl-3',4'-trihydroxy-2'-oxopentyl)-amino-4-oxopyrimidine (R05048, EC 3.5.4.16). Catalysed by GTP cyclohydrolase IA: BKN51_10185, BKN51_30970.
4. 2,5-Diamino-6-(5'-triphosphoryl-3',4'-trihydroxy-2'-oxopentyl)-amino-4-oxopyrimidine <=> 7,8-Dihydroneopterin 3'-triphosphate. 7,8-Dihydroneopterin 3'-triphosphate + H2O <=> 2,5-Diamino-6-(5'-triphosphoryl-3',4'-trihydroxy-2'-oxopentyl)-amino-4-oxopyrimidine (R04639, EC 3.5.4.16). Catalysed by GTP cyclohydrolase IA: BKN51_10185, BKN51_30970.
5. 7,8-Dihydroneopterin 3'-triphosphate <=> Dihydroneopterin phosphate. Reaction R04638. No gene is listed for this step.
6. Dihydroneopterin phosphate <=> 7,8-Dihydroneopterin. Reaction R04621. No gene is listed for this step.
Alternative to steps 5-6: 7,8-Dihydroneopterin 3'-triphosphate <=> 7,8-Dihydroneopterin. 7,8-Dihydroneopterin 3'-triphosphate + 3 H2O <=> 7,8-Dihydroneopterin + 3 Orthophosphate (R04620, EC 3.1.3.1). Catalysed by alkaline phosphatase: BKN51_06410, BKN51_21050; alkaline phosphatase D: BKN51_02100, BKN51_11335, BKN51_22905, BKN51_30555, BKN51_42175.
7. 7,8-Dihydroneopterin <=> 6-(Hydroxymethyl)-7,8-dihydropterin. 7,8-Dihydroneopterin <=> Glycolaldehyde + 6-(Hydroxymethyl)-7,8-dihydropterin (R03504, EC 4.1.2.25). Catalysed by 7,8-dihydroneopterin aldolase/epimerase/oxygenase: BKN51_30960.
8. 6-(Hydroxymethyl)-7,8-dihydropterin <=> 6-Hydroxymethyl-7,8-dihydropterin diphosphate. ATP + 6-(Hydroxymethyl)-7,8-dihydropterin <=> AMP + 6-Hydroxymethyl-7,8-dihydropterin diphosphate (R03503, EC 2.7.6.3). Catalysed by 2-amino-4-hydroxy-6-hydroxymethyldihydropteridine diphosphokinase: BKN51_30955.
9. From the product of step 7: 6-(Hydroxymethyl)-7,8-dihydropterin <=> Dihydropteroate. 6-(Hydroxymethyl)-7,8-dihydropterin + 4-Aminobenzoate <=> Dihydropteroate + H2O (R03066, EC 2.5.1.15). Catalysed by dihydropteroate synthase: BKN51_30965, BKN51_42190.
10. From the product of step 8: 6-Hydroxymethyl-7,8-dihydropterin diphosphate <=> Dihydropteroate. 6-Hydroxymethyl-7,8-dihydropterin diphosphate + 4-Aminobenzoate <=> Diphosphate + Dihydropteroate (R03067, EC 2.5.1.15). Catalysed by dihydropteroate synthase: BKN51_30965, BKN51_42190.
11. Dihydropteroate <=> Dihydrofolate. ATP + Dihydropteroate + L-Glutamate <=> ADP + Orthophosphate + Dihydrofolate (R02237, EC 6.3.2.12, 6.3.2.17). Catalysed by dihydrofolate synthase / folylpolyglutamate synthase: BKN51_02080.
12. Dihydrofolate <=> Tetrahydrofolate. Reaction R00936 or R00939. No gene is listed for this step.

## Heme biosynthesis, plants and bacteria, glutamate => heme (module M00121, partly present)
1. L-Glutamate <=> L-Glutamyl-tRNA(Glu). tRNA(Glu) + L-Glutamate + ATP <=> L-Glutamyl-tRNA(Glu) + Diphosphate + AMP (R05578, EC 6.1.1.17). Catalysed by glutamyl-tRNA synthetase: BKN51_18445.
2. L-Glutamyl-tRNA(Glu) <=> (S)-4-Amino-5-oxopentanoate. Reaction R04109 (BKN51_36590), as in step 1 of module M00926.
3. (S)-4-Amino-5-oxopentanoate <=> 5-Aminolevulinate. Reaction R02272 (BKN51_36640, BKN51_37045), as in step 2 of module M00926.
4. 5-Aminolevulinate <=> Porphobilinogen. Reaction R00036 (BKN51_36615), as in step 3 of module M00926.
5. Porphobilinogen <=> Hydroxymethylbilane. Reaction R00084 (BKN51_36595), as in step 4 of module M00926.
6. Hydroxymethylbilane <=> Uroporphyrinogen III. Reaction R03165 (BKN51_39670, BKN51_39690, BKN51_36600), as in step 5 of module M00926.
7. Uroporphyrinogen III <=> Coproporphyrinogen III. Reaction R03197 (BKN51_05775), as in step 6 of module M00926.
8. Coproporphyrinogen III <=> Protoporphyrinogen IX. Reaction R03220 or R06895. No gene is listed for this step.
9. Protoporphyrinogen IX <=> Protoporphyrin. Protoporphyrinogen IX + 3 Oxygen <=> Protoporphyrin + 3 Hydrogen peroxide (R03222, EC 1.3.3.4). Catalysed by protoporphyrinogen/coproporphyrinogen III oxidase: BKN51_05780. Alternatively: Protoporphyrinogen IX + 3 Quinone <=> Protoporphyrin + 3 Hydroquinone (R09489, EC 1.3.5.3). Catalysed by menaquinone-dependent protoporphyrinogen oxidase: BKN51_07470.
10. Protoporphyrin <=> Heme. Protoporphyrin + Fe2+ <=> Heme + 2 H+ (R00310, EC 4.98.1.1). Catalysed by protoporphyrin/coproporphyrin ferrochelatase: BKN51_11395.

## Methionine biosynthesis, aspartate => homoserine => methionine (module M00017, partly present)
1. L-Aspartate <=> 4-Phospho-L-aspartate. Reaction R00480 (BKN51_13000, BKN51_31565), as in step 1 of module M00016.
2. 4-Phospho-L-aspartate <=> L-Aspartate 4-semialdehyde. Reaction R02291 (BKN51_31560), as in step 2 of module M00016.
3. L-Aspartate 4-semialdehyde <=> L-Homoserine. Reaction R01773 (BKN51_26385), as in step 3 of module M00018. Alternatively: Reaction R01775 (BKN51_26385), as in step 3 of module M00018.
4. L-Homoserine <=> O-Succinyl-L-homoserine. Succinyl-CoA + L-Homoserine <=> CoA + O-Succinyl-L-homoserine (R01777, EC 2.3.1.46). Catalysed by homoserine O-acetyltransferase/O-succinyltransferase: BKN51_26995.
5. O-Succinyl-L-homoserine <=> L-Cystathionine. O-Succinyl-L-homoserine + L-Cysteine <=> L-Cystathionine + Succinate (R03260, EC 2.5.1.48). Catalysed by cystathionine gamma-synthase: BKN51_27845, BKN51_34295.
6. From the product of step 3: L-Homoserine <=> O-Phospho-L-homoserine. Reaction R01771 (BKN51_26375), as in step 4 of module M00018.
7. O-Phospho-L-homoserine <=> L-Cystathionine. Reaction R13363. No gene is listed for this step.
8. L-Cystathionine <=> L-Homocysteine. Reaction R01286. No gene is listed for this step.
9. L-Homocysteine <=> L-Methionine. 5-Methyltetrahydrofolate + L-Homocysteine <=> Tetrahydrofolate + L-Methionine (R00946, EC 2.1.1.13). Catalysed by 5-methyltetrahydrofolate--homocysteine methyltransferase: BKN51_22855. Alternatively: 5-Methyltetrahydropteroyltri-L-glutamate + L-Homocysteine <=> Tetrahydropteroyltri-L-glutamate + L-Methionine (R04405, EC 2.1.1.14). Catalysed by 5-methyltetrahydropteroyltriglutamate--homocysteine methyltransferase: BKN51_06900.

## Phenylacetate degradation, phenylaxetate => acetyl-CoA/succinyl-CoA (module M00878, partly present)
1. Phenylacetic acid <=> Phenylacetyl-CoA. ATP + Phenylacetic acid + CoA <=> AMP + Diphosphate + Phenylacetyl-CoA (R02539, EC 6.2.1.30). Catalysed by phenylacetate-CoA ligase: BKN51_00480.
2. Phenylacetyl-CoA <=> 2-(1,2-Epoxy-1,2-dihydrophenyl)acetyl-CoA. Phenylacetyl-CoA + Oxygen + NADPH + H+ <=> 2-(1,2-Epoxy-1,2-dihydrophenyl)acetyl-CoA + H2O + NADP+ (R09838, EC 1.14.13.149). Catalysed by ring-1,2-phenylacetyl-CoA epoxidase subunit PaaA: BKN51_00495; ring-1,2-phenylacetyl-CoA epoxidase subunit PaaB: BKN51_00500; ring-1,2-phenylacetyl-CoA epoxidase subunit PaaC: BKN51_00505; ring-1,2-phenylacetyl-CoA epoxidase subunit PaaD: BKN51_00510; ring-1,2-phenylacetyl-CoA epoxidase subunit PaaE: BKN51_00515.
3. 2-(1,2-Epoxy-1,2-dihydrophenyl)acetyl-CoA <=> 2-Oxepin-2(3H)-ylideneacetyl-CoA (R09837, EC 5.3.3.18). Catalysed by 2-(1,2-epoxy-1,2-dihydrophenyl)acetyl-CoA isomerase: BKN51_29220, BKN51_39335.
4. 2-Oxepin-2(3H)-ylideneacetyl-CoA <=> 3-Oxo-5,6-dehydrosuberyl-CoA semialdehyde. 2-Oxepin-2(3H)-ylideneacetyl-CoA + H2O <=> 3-Oxo-5,6-dehydrosuberyl-CoA semialdehyde (R09836, EC 3.3.2.12). Catalysed by oxepin-CoA hydrolase / 3-oxo-5,6-dehydrosuberyl-CoA semialdehyde dehydrogenase: BKN51_00490.
5. 3-Oxo-5,6-dehydrosuberyl-CoA semialdehyde <=> 3-Oxo-5,6-dehydrosuberyl-CoA. 3-Oxo-5,6-dehydrosuberyl-CoA semialdehyde + NADP+ + H2O <=> 3-Oxo-5,6-dehydrosuberyl-CoA + NADPH + H+ (R09820, EC 1.2.1.91). Catalysed by oxepin-CoA hydrolase / 3-oxo-5,6-dehydrosuberyl-CoA semialdehyde dehydrogenase: BKN51_00490.
6. 3-Oxo-5,6-dehydrosuberyl-CoA <=> 5-Carboxy-2-pentenoyl-CoA. 3-Oxo-5,6-dehydrosuberyl-CoA + CoA <=> 5-Carboxy-2-pentenoyl-CoA + Acetyl-CoA (R09839, EC 2.3.1.223). Catalysed by 2-(1,2-epoxy-1,2-dihydrophenyl)acetyl-CoA isomerase: BKN51_29220, BKN51_39335.
